Cardiolipin Biosynthesis CL(i-13:0/18:2(9Z,11Z)/18:2(9Z,11Z)/20:0) (SMP0242159)

Organism: Homo sapiens
Category: Metabolite Pathway / Metabolic

Reactions among these elements:
1. Dihydroxyacetone phosphate + NADH => Glycerol 3-phosphate + NAD; catalyst: Glycerol-3-phosphate dehydrogenase [NAD(+)], cytoplasmic (GPD1)
2. Isotridecanoyl-CoA + Glycerol 3-phosphate => Coenzyme A + LysoPA(i-13:0/0:0); catalyst: Glycerol-3-phosphate acyltransferase (GPAM)
3. LysoPA(i-13:0/0:0) + (9Z,11Z)-Octadecadienoyl-CoA => PA(i-13:0/18:2(9Z,11Z)) + Coenzyme A; catalyst: 1-Acyl-sn-glycerol-3-phosphate acyltransferase epsilon (AGPAT5)
4. Cytidine triphosphate + PA(i-13:0/18:2(9Z,11Z)) => Pyrophosphate + CDP-DG(i-13:0/18:2(9Z,11Z)); catalyst: Phosphatidate cytidylyltransferase 2 (CDS2)
5. CDP-DG(i-13:0/18:2(9Z,11Z)) + Glycerol 3-phosphate => PGP(i-13:0/18:2(9Z,11Z)) + Cytidine monophosphate; catalyst: CDP-diacylglycerol--glycerol-3-phosphate 3-phosphatidyltransferase, mitochondrial (PGS1)

Proteins:
Glycerol-3-phosphate dehydrogenase [NAD(+)], cytoplasmic (GPD1, P21695); 1-Acyl-sn-glycerol-3-phosphate acyltransferase epsilon (AGPAT5, Q9NUQ2); Phosphatidate cytidylyltransferase 2 (CDS2, O95674); CDP-diacylglycerol--glycerol-3-phosphate 3-phosphatidyltransferase, mitochondrial (PGS1, Q32NB8); Phosphatidylglycerophosphatase and protein-tyrosine phosphatase 1 (PTPMT1, Q8WUK0); Cardiolipin synthase (CRLS1, Q9UJA2); Glycerol-3-phosphate acyltransferase

Genes in the diagram:
GPAM

Metabolites:
(9Z,11Z)-Octadecadienoyl-CoA; CDP-DG(i-13:0/18:2(9Z,11Z)); Coenzyme A; Cytidine monophosphate; Cytidine triphosphate; Dihydroxyacetone phosphate; Glycerol 3-phosphate; Hydrogen Ion; Isotridecanoyl-CoA; LysoPA(i-13:0/0:0); NAD; NADH; PA(i-13:0/18:2(9Z,11Z)); PG(16:0/16:0); PGP(i-13:0/18:2(9Z,11Z)); Phosphate; Pyrophosphate; Water

Summary:
Cardiolipin (CL) is an important component of the inner mitochondrial membrane where it constitutes about 20% of the total lipid composition. It is essential for the optimal function of numerous enzymes that are involved in mitochondrial energy metabolism (Wikipedia). Cardiolipin biosynthesis occurs mainly in the mitochondria, but there also exists an alternative synthesis route for CDP-diacylglycerol that takes place in the endoplasmic reticulum. This second route may supplement this pathway. All membrane-localized enzymes are coloured dark green in the image. First, dihydroxyacetone phosphate (or glycerone phosphate) from glycolysis is used by the cytosolic enzyme glycerol-3-phosphate dehydrogenase [NAD(+)] to synthesize sn-glycerol 3-phosphate. Second, the mitochondrial outer membrane enzyme glycerol-3-phosphate acyltransferase esterifies an acyl-group to the sn-1 position of sn-glycerol 3-phosphate to form 1-acyl-sn-glycerol 3-phosphate (lysophosphatidic acid or LPA). Third, the enzyme 1-acyl-sn-glycerol-3-phosphate acyltransferase converts LPA into phosphatidic acid (PA or 1,2-diacyl-sn-glycerol 3-phosphate) by esterifying an acyl-group to the sn-2 position of the glycerol backbone. PA is then transferred to the inner mitochondrial membrane to continue cardiolipin synthesis. Fourth, magnesium-dependent phosphatidate cytidylyltransferase catalyzes the conversion of PA into CDP-diacylglycerol. Fifth, CDP-diacylglycerol--glycerol-3-phosphate 3-phosphatidyltransferase synthesizes phosphatidylglycerophosphate (PGP). Sixth, phosphatidylglycerophosphatase and protein-tyrosine phosphatase dephosphorylates PGP to form phosphatidylglycerol (PG). Last, cardiolipin synthase catalyzes the synthesis of cardiolipin by transferring a phosphatidyl group from a second CDP-diacylglycerol to PG. It requires a divalent metal cation cofactor.

References:
PMID 16678169, PMID 21173190, PMID 22409430, PMID 16460752, PMID 24549054, PMID 7772607, PMID 14702039, PMID 17974005